Gut microbiome atlas model msp_0175: Reactions with no subsystem (part 3 of 3)
Organism: Lachnospiraceae bacterium TF01-11 / [Clostridium] sp. CAG:122 (metagenomic species pangenome msp_0175)
572 reactions.

reaction | equation | compartment | EC | gene rule | PMID
3alpha,7alpha-Dihydroxy-5beta-cholestan-26-al:NAD+ oxidoreductase | H2O + NAD + 3alpha,7alpha-Dihydroxy-5beta-cholestan-26-al => NADH + 2 H+ + 3alpha,7alpha-Dihydroxy-5beta-cholestanate | cytosol | 1.2.1.3 | - | -
Selenocystathionine Lysteine-lyase (deaminating) | H2O + Selenocystathionine <=> NH3 + 2-Oxobutyrate + Selenocysteine | cytosol | 4.4.1.1 | - | -
Bilirubin beta-diglucuronide glucuronosohydrolase | 2 H2O + 4 H+ + Bilirubin-bisglucuronoside => 2 Glucuronate + D-Urobilinogen | cytosol | 3.2.1.31 | - | -
Bilirubin beta-diglucuronide glucuronosohydrolase | 2 H2O + 6 H+ + Bilirubin-bisglucuronoside + Donor <=> 2 Glucuronate + D-Urobilinogen + Oxidized donor | cytosol | 1.-.-.-, 3.2.1.31 | - | -
Undecaprenyl-diphospho-N-acetylmuramoyl-(N-acetylglucosamine)- | ATP + NH3 + Undecaprenyl-diphospho-N-acetylmuramoyl--N-acetylglucosamine-L-ala-D-glu-meso-2-6-diaminopimeloyl-D-ala-D-ala => ADP + Phosphate + H+ + Undecaprenyl-diphospho-N-acetylmuramoyl-(N-acetylglucosamine)-L-alanyl-D-glutaminyl-meso-2,6-diaminopimeloyl-D-alanyl-D-alanine | cytosol | 6.3.1.2 | - | -
Gal-beta1->3GalNAc-beta1->4Gal-beta1->4Glc-beta1->1'Cer | H2O + GA1 => Galactose + GA2 | cytosol | 3.2.1.23 | - | -
beta-D-Galactosyl-1,4-beta-D-glucosylceramide | H2O + GA2 => N-Acetyl-D-chondrosamine + LacCer | cytosol | 3.2.1.52 | - | -
Mercaptoethanol:cyanide sulfurtransferase | HCN + Thioglycol <=> H+ + Ethanol + Thiocyanate | cytosol | 2.8.1.2 | - | -
rxn03548 | trans-3-Chloro-2-propene-1-ol => 2 H+ + 3-Chloroallyl aldehyde | cytosol | 1.1.1.1 | - | -
ADPglucose:sn-glycerol-3-phosphate 2-beta-D-glucosyltransferase | H2O + 3-Chloroallyl aldehyde => 3 H+ + cis-3-Chloroacrylic acid | cytosol | 1.2.1.3 | - | -
rxn03549 | cis-3-Chloro-2-propene-1-ol => 2 H+ + 3-Chloroallyl aldehyde | cytosol | 1.1.1.1 | - | -
beta-D-Galactopyranosyl-(13)-N-acetyl-D-hexosamine:phosphate | Phosphate + H+ + Lacto-N-biose <=> N-Acetyl-D-glucosamine + D-Galactose 1-phosphate | cytosol | 2.4.1.211 | - | -
D-galactose 1-phosphatase | H2O + D-Galactose 1-phosphate => Phosphate + H+ + Galactose | cytosol | 3.1.3.10 | - | -
trans-hexaprenyltranstransferase | Isopentenyldiphosphate + all-trans-Hexaprenyl diphosphate => PPi + all-trans-Heptaprenyl diphosphate | cytosol | 2.5.1.30 | - | -
rxn12008 | Isopentenyldiphosphate + all-trans-Heptaprenyl diphosphate => PPi + Farnesylfarnesylgeraniol | cytosol | 2.5.1.- | - | -
(E)-octaprenyl-diphosphate:isopentenyl-diphosphate | Isopentenyldiphosphate + Farnesylfarnesylgeraniol => PPi + Solanesyl diphosphate | cytosol | 2.5.1.11 | - | -
(E)-nonaprenyl-diphosphate:isopentenyl-diphosphatenonaprenyltranstransferase | Isopentenyldiphosphate + Solanesyl diphosphate => PPi + all trans Decaprenyl diphosphate | cytosol | 2.5.1.- | - | -
di-trans,poly-cis-decaprenyl-diphosphate:isopentenyl-diphosphate | Isopentenyldiphosphate + all trans Decaprenyl diphosphate => PPi + Bactoprenyl diphosphate | cytosol | 2.5.1.31 | - | -
murein polymerizing transglycosylase 2 (three linked units) | Undecaprenyl-diphospho-N-acetylmuramoyl--N-acetylglucosamine-L-ala-D-glu-meso-2-6-diaminopimeloyl-D-ala-D-ala + two linked disacharide pentapeptide murein units (uncrosslinked, middle of chain) <=> Bactoprenyl diphosphate + three linked disacharide pentapeptide murein units (uncrosslinked, middle of chain) | cytosol | - | - | -
murein crosslinking transpeptidase 1A:(A2pm->D-ala) (periplasm) | three linked disacharide pentapeptide murein units (uncrosslinked, middle of chain) <=> 2 D-Alanine + three disacharide linked murein units (pentapeptide crosslinked tetrapeptide (A2pm->D-ala) tetrapeptide corsslinked tetrapeptide (A2pm->D-ala)) (middle of chain) | cytosol | - | - | -
murein D,D-carboxypeptidase (murein5px4p) (periplasm) | H2O + two disacharide linked murein units, pentapeptide crosslinked tetrapeptide (A2pm->D-ala) (middle of chain) <=> D-Alanine + two disacharide linked murein units, tetrapeptide corsslinked tetrapeptide (A2pm->D-ala) (middle of chain) | cytosol | 3.4.16.4 | - | -
murein D,D-carboxypeptidase (murein5px4px4p) (periplasm) | H2O + three disacharide linked murein units (pentapeptide crosslinked tetrapeptide (A2pm->D-ala) tetrapeptide corsslinked tetrapeptide (A2pm->D-ala)) (middle of chain) <=> D-Alanine + three disacharide linked murein units (tetrapeptide crosslinked tetrapeptide (A2pm->D-ala) & tetrapeptide corsslinked tetrapeptide (A2pm->D-ala)) (middle of chain) | cytosol | 3.4.16.4 | - | -
murein D,D-carboxypeptidase (murein5p5p) (periplasm) | H2O + two linked disacharide pentapeptide murein units (uncrosslinked, middle of chain) <=> D-Alanine + two linked disacharide pentapeptide and tetrapeptide murein units (uncrosslinked, middle of chain) | cytosol | 3.4.16.4 | - | -
murein D,D-carboxypeptidase (murein5p4p) (periplasm) | H2O + two linked disacharide pentapeptide and tetrapeptide murein units (uncrosslinked, middle of chain) <=> D-Alanine + two linked disacharide tetrapeptide murein units (uncrosslinked, middle of chain) | cytosol | 3.4.16.4 | - | -
murein D,D-carboxypeptidase (murein5p3p) (periplasm) | H2O + two linked disacharide pentapeptide and tripeptide murein units (uncrosslinked, middle of chain) <=> D-Alanine + two linked disacharide tetrapeptide and tripeptide murein units (uncrosslinked, middle of chain) | cytosol | 3.4.16.4 | - | -
murein L,D-carboxypeptidase (murein4p4p) (periplasm) | H2O + two linked disacharide tetrapeptide murein units (uncrosslinked, middle of chain) <=> D-Alanine + two linked disacharide tetrapeptide and tripeptide murein units (uncrosslinked, middle of chain) | cytosol | 3.4.17.13 | - | -
murein L,D-carboxypeptidase (murein4p3p) (periplasm) | H2O + two linked disacharide tetrapeptide and tripeptide murein units (uncrosslinked, middle of chain) <=> D-Alanine + two linked disacharide tripeptide murein units (uncrosslinked, middle of chain) | cytosol | 3.4.17.13 | - | -
murein D,D-endopeptidase (murein5px4p) (periplasm) | H2O + two disacharide linked murein units, pentapeptide crosslinked tetrapeptide (A2pm->D-ala) (middle of chain) <=> two linked disacharide pentapeptide and tetrapeptide murein units (uncrosslinked, middle of chain) | cytosol | - | - | -
ATP:5-dehydro-2-deoxy-D-gluconate 6-phosphotransferase | ATP + DKH <=> ADP + DKHP | cytosol | 2.7.1.92 | - | -
nitric oxide, NAD(P)H2:oxygen oxidoreductase | NADH + 2 O2 + 2 NO => NAD + H+ + 2 Nitrate | cytosol | 1.14.12.17 | - | -
nitric oxide, NADPH2:oxygen oxidoreductase | NADPH + 2 O2 + 2 NO => NADP + H+ + 2 Nitrate | cytosol | 1.14.12.17 | - | -
rxn04286 | dTDP-4-oxo-6-deoxy-D-glucose <=> dTDP-3-oxo-6-deoxy-D-glucose | cytosol | - | - | -
rxn04866 | NADPH + H+ + GDP-4-keto-6-L-deoxygalactose => NADP + GDP-L-fucose | cytosol | 1.1.1.271 | - | -
CoA:NADP+ oxidoreductase | NADPH + H+ + CoA-disulfide => NADP + 2 CoA | cytosol | 1.8.1.14 | - | -
5'-ribonucleotide phosphohydrolase | H2O + 5'-Ribonucleotide => Phosphate + H+ + Ribonucleoside | cytosol | 3.1.3.5 | - | -
S-prenyl-L-cysteine:oxygen oxidoreductase | H2O + O2 + Prenyl-L-cysteine => H2O2 + L-Cysteine + Prenal | cytosol | 1.8.3.5 | - | -
FACOAL140(ISO) | ATP + CoA + H+ + fa1 => PPi + AMP + fa1coa | cytosol | 6.2.1.3 | - | -
FACOAL150(anteiso) | ATP + CoA + H+ + fa4 => PPi + AMP + fa4coa | cytosol | 6.2.1.3 | - | -
FACOAL150(ISO) | ATP + CoA + H+ + fa3 => PPi + AMP + fa3coa | cytosol | 6.2.1.3 | - | -
FACOAL160(ISO) | ATP + CoA + H+ + fa6 => PPi + AMP + fa6coa | cytosol | 6.2.1.3 | - | -
FACOAL170(anteiso) | ATP + CoA + H+ + fa12 => PPi + AMP + fa12coa | cytosol | 6.2.1.3 | - | -
FACOAL170(ISO) | ATP + CoA + H+ + fa11 => PPi + AMP + fa11coa | cytosol | 6.2.1.3 | - | -
cysteine synthase (Thiosulfate) | H2S2O3 + O-Acetyl-L-serine + trdrd => Acetate + Sulfite + L-Cysteine + trdox | cytosol | 4.2.99.8, 2.5.1.47, 2.5.1.49 | - | -
Chloride:hydrogen-peroxide oxidoreductase | H2O2 + 2 Cl- + 2 RH <=> 2 H2O + 2 RCl | cytosol | 1.11.1.10 | - | -
Acyl-CoA hydrolase | H2O + Acyl-CoA => CoA + Carboxylic acid + H+ | cytosol | 3.1.2.18, 3.1.2.19, 3.1.2.20 | - | -
Aldehyde:NAD+ oxidoreductase | H2O + NAD + RCHO => NADH + Carboxylic acid + 2 H+ | cytosol | 1.2.1.3 | - | -
Acyl phosphate phosphohydrolase | H2O + Acyl phosphate => Phosphate + Carboxylic acid + 2 H+ | cytosol | 3.6.1.7 | - | -
Secondary_alcohol:NAD+ oxidoreductase | NADH + H+ + Ketone => NAD + Secondary alcohol | cytosol | 1.1.1.1 | - | -
primary_alcohol:NADP+ oxidoreductase | NADPH + H+ + RCHO => NADP + 1-Alcohol | cytosol | 1.1.1.2, 1.1.1.71 | - | -
Orthophosphoric-monoester phosphohydrolase (alkaline optimum) | H2O + Phosphate monoester => Phosphate + Alcohol + H+ | cytosol | 3.1.3.1, 3.1.3.2 | - | -
Dethiobiotin:sulfur sulfurtransferase | 2 S-Adenosyl-L-methionine + S + Dethiobiotin => 2 L-Methionine + BIOT + 2 5'-Deoxyadenosine | cytosol | 2.8.1.6 | - | -
Formate acetyltransferase-glycine | S-Adenosyl-L-methionine + Dihydroflavodoxin + [Formate C-acetyltransferase]-glycine <=> L-Methionine + 5'-Deoxyadenosine + Flavodoxin semiquinone + [Formate C-acetyltransferase]-glycin-2-yl radical | cytosol | 1.97.1.4 | - | -
L-Histidinal:NAD+ oxidoreductase | 2 NADH + H+ + L-Histidine => H2O + 2 NAD + L-Histidinal | cytosol | 1.1.1.23 | - | -
2-Lysophosphatidylcholine acylhydrolase | 2 H2O + Lecithin => 2 Carboxylic acid + 2 H+ + Glycerophosphocholine | cytosol | 3.1.1.5 | - | -
Phosphatidylcholine 2-acylhydrolase | H2O + Lecithin => Carboxylic acid + H+ + 2-Lysolecithin | cytosol | 3.1.1.4 | - | -
Phosphatidylcholine 1-acylhydrolase | H2O + Lecithin => Carboxylic acid + H+ + 3-Lysolecithin | cytosol | 3.1.1.32 | - | -
2-Acyl-sn-glycero-3-phosphocholine acylhydrolase | H2O + 3-Lysolecithin => Carboxylic acid + H+ + Glycerophosphocholine | cytosol | 3.1.1.5 | - | -
(S)-2-Hydroxy-acid:oxygen 2-oxidoreductase | O2 + (S)-2-Hydroxyacid => H2O2 + 2-Oxo acid | cytosol | 1.1.3.15 | - | -
rxn05778 | NADH + NH3 + 2-Oxo acid => H2O + NAD + alpha-Amino acid | cytosol | 1.4.1.1, 1.4.1.2, 1.4.1.3, 1.4.1.4, 1.4.1.5, 1.4.1.7, 1.4.1.8, 1.4.1.9, 1.4.1.10, 1.4.1.12, 1.4.1.15, 1.4.1.19, 1.4.1.20 | - | -
rxn05779 | NADPH + NH3 + 2-Oxo acid => H2O + NADP + alpha-Amino acid | cytosol | 1.4.1.1, 1.4.1.2, 1.4.1.3, 1.4.1.4, 1.4.1.5, 1.4.1.7, 1.4.1.8, 1.4.1.9, 1.4.1.10, 1.4.1.12, 1.4.1.15, 1.4.1.19, 1.4.1.20 | - | -
triacylglycerol acylhydrolase | H2O + Triglyceride => Carboxylic acid + H+ + 1,2-Diacyl-sn-glycerol | cytosol | 3.1.1.3, 3.1.1.34, 3.1.1.79 | - | -
1,2-Diacyl-sn-glycerol acylhydrolase | H2O + 1,2-Diacyl-sn-glycerol => Carboxylic acid + H+ + 2-Glyceride | cytosol | 3.1.1.3 | - | -
Glycerol-ester acylhydrolase | H2O + 2-Glyceride => Carboxylic acid + H+ + Glycerol | cytosol | 3.1.1.23 | - | -
acyl-[acyl-carrier-protein]:NAD+ oxidoreductase | NADH + H+ + trans-2,3-Dehydroacyl-[acyl-carrier protein] => NAD + Acyl-[acyl-carrier protein] | cytosol | 1.3.1.9 | - | -
Acyl-[acyl-carrier protein]:NADP+ oxidoreductase (A-specific) | NADPH + H+ + trans-2,3-Dehydroacyl-[acyl-carrier protein] => NADP + Acyl-[acyl-carrier protein] | cytosol | 1.3.1.10, 1.3.1.39 | - | -
NADH:ubiquinone oxidoreductase | NADH + H+ + Q => NAD + QH2 | cytosol | 1.6.5.3 | - | -
Protein glutamine amidohydrolase | H2O + Protein glutamine => NH3 + Protein glutamate | cytosol | 3.5.1.44 | - | -
ATP:N-acyl-D-mannosamine 6-phosphotransferase | ATP + N-Acyl-D-mannosamine => ADP + N-Acyl-D-mannosamine 6-phosphate | cytosol | 2.7.1.60 | - | -
N-Acyl-D-glucosamine 6-phosphate 2-epimerase | N-Acyl-D-mannosamine 6-phosphate <=> N-Acyl-D-glucosamine 6-phosphate | cytosol | 5.1.3.9 | - | -
UDPgalactose:beta-D-galactosyl-1,4-N-acetyl-D-glucosaminide | UDP-galactose + beta-D-Galactosyl-1,4-N-acetyl-D-glucosaminyl-R <=> UDP + alpha-D-Galactosyl-1,3-beta-D-galactosyl-1,4-N-acetyl-D- glucosaminyl-R | cytosol | 2.4.1.87 | - | -
rxn06285 | S-Adenosyl-L-methionine + DNA adenine => S-Adenosyl-homocysteine + H+ + DNA 6-methylaminopurine | cytosol | 2.1.1.72 | - | -
tRNA-uridine uracilmutase | tRNA uridine => tRNA pseudouridine | cytosol | 5.4.99.12 | - | -
Plasmenylcholine 2-acylhydrolase | H2O + Plasmenylcholine => H+ + 1-Alkenylglycerophosphocholine + Alkanate | cytosol | 3.1.1.4 | - | -
1-(1-Alkenyl)-sn-glycero-3-phosphocholine acylhydrolase | H2O + 1-Alkenylglycerophosphocholine => H+ + Glycerophosphocholine + Alkenate | cytosol | 3.1.1.5 | - | -
ATP:myosin-light-chain O-phosphotransferase | ATP + Myosin light chain => ADP + Myosin light chain phosphate | cytosol | 2.7.11.18 | - | -
alpha-L-fucoside fucohydrolase | H2O + alpha-L-Fucoside => Alcohol + L-Fucose | cytosol | 3.2.1.51 | - | -
(3R)-3-Hydroxyacyl-CoA hydro-lyase | (R)-3-Hydroxyacyl-CoA <=> H2O + cis-2,3-Dehydroacyl-CoA | cytosol | 4.2.1.17 | - | -
6-Phospho-beta-D-galactoside 6-phosphogalactohydrolase | H2O + 6-Phospho-beta-D-galactoside => Alcohol + 6-Phospho-D-galactose | cytosol | 3.2.1.85 | - | -
S-Adenosyl-L-methionine:unsaturated-phospholipid methyltransferase | S-Adenosyl-L-methionine + Phospholipid olefinic fatty acid => S-Adenosyl-homocysteine + H+ + Phospholipid cyclopropane fatty acid | cytosol | 2.1.1.79 | - | -
ADP-D-ribosyl-[dinitrogen reductase] ADPribosylhydrolase | H2O + ADP-D-ribosyl-[dinitrogen reductase] <=> ADP-D-ribose + [Dinitrogen reductase] | cytosol | 3.2.2.24 | - | -
tRNA-guanine:queuine tRNA-ribosyltransferase | Base Q + tRNA guanine => H+ + Guanine + tRNA queuine | cytosol | 2.4.2.29 | - | -
Monoamide of a dicarboxylic acid amidohydrolase | H2O + Monoamide of a dicarboxylic acid => NH3 + Dicarboxylate | cytosol | 3.5.1.3 | - | -
S-(2-Hydroxyacyl)glutathione hydrolase | H2O + S-(2-Hydroxyacyl)glutathione => GSH + 2-Hydroxy carboxylate | cytosol | 3.1.2.6 | - | -
arsenate reductase | 2 GSH + 2 H+ + Arsenate <=> H2O + Oxidized glutathione + Arsenite | cytosol | 1.20.4.1 | - | -
Aminoacyl-tRNA aminoacylhydrolase | H2O + N-Substituted aminoacyl-tRNA => H+ + tRNA + N-Substituted amino acid | cytosol | 3.1.1.29 | - | -
2'-Deoxyribonucleoside diphosphate:oxidized-thioredoxin | trdrd + Ribonucleoside diphosphate => H2O + 2'-Deoxyribonucleoside diphosphate + trdox | cytosol | 1.17.4.1 | - | -
2'-Deoxyribonucleoside triphosphate:oxydized-thioredoxin | Ribonucleoside triphosphate + trdrd => H2O + 2'-Deoxyribonucleoside triphosphate + trdox | cytosol | 1.17.4.2 | - | -
Digalactosyl-diacylglycerol galactohydrolase | H2O + DGDG => Galactose + MGDG | cytosol | 3.2.1.22 | - | -
D-Galactosyl-N-acetyl-D-galactosaminyl-(N-acetylneuraminyl)-D- | H2O + GM1 => Galactose + GM2 | cytosol | 3.2.1.23 | - | -
Cyanoglycoside glucohydrolase | H2O + Cyanoglycoside => D-Glucose + Cyanohydrin | cytosol | 3.2.1.21 | - | -
rxn06889 | cis-3-Chloro-2-propene-1-ol => 2 H+ + cis-3-Chloroallyl aldehyde | cytosol | 1.1.1.1 | - | -
Formyl-L-methionyl peptide amidohydrolase | H2O + Formyl-L-methionyl peptide <=> Formate + H+ + Methionyl peptide | cytosol | 3.5.1.88 | - | -
rubredoxin:superoxide oxidoreductase | 2 H+ + O2- + Reduced rubredoxin <=> H2O2 + Oxidized rubredoxin | cytosol | 1.15.1.2 | - | -
N-carbamoyl-L-amino acid amidohydrolase | H2O + H+ + N-Carbamoyl-L-amino acid <=> CO2 + NH3 + L-Amino acid | cytosol | 3.5.1.87 | - | -
rxn07056 | H2O + Amide => NH3 + Carboxylic acid | cytosol | 3.5.1.1, 3.5.1.2, 3.5.1.3, 3.5.1.4, 3.5.1.5, 3.5.1.6, 3.5.1.12, 3.5.1.19, 3.5.1.20, 3.5.1.29, 3.5.1.30, 3.5.1.35, 3.5.1.38, 3.5.1.42, 3.5.1.43, 3.5.1.44 | - | -
rxn07846 | 2 GTP <=> 2 PPi + cdiGMP | cytosol | 4.6.1.- | - | -
3-oxoacyl-[acyl-carrier-protein] reductase (n-C12:1) | NADPH + H+ + 3-oxo-cis-dodec-5-enoyl-[acyl-carrier protein] => NADP + (R)-3-hydroxy-cis-dodec-5-enoyl-[acyl-carrier protein] | cytosol | 1.1.1.100 | - | -
3-oxoacyl-[acyl-carrier-protein] reductase (n-C14:1) | NADPH + H+ + 3-oxo-cis-myristol-7-eoyl-[acyl-carrier protein] => NADP + (R)-3-hydroxy-cis-myristol-7-eoyl-[acyl-carrier protein] | cytosol | 1.1.1.100 | - | -
3-oxoacyl-[acyl-carrier-protein] reductase (n-C16:1) | NADPH + H+ + 3-oxo-cis-palm-9-eoyl-[acyl-carrier protein] => NADP + (R)-3-hydroxy-cis-palm-9-eoyl-[acyl-carrier protein] | cytosol | 1.1.1.100 | - | -
3-oxoacyl-[acyl-carrier-protein] reductase (n-C18:0) | NADPH + H+ + 3-Oxooctadecanoyl-[acyl-carrier protein] => NADP + R-3-Hydroxyoctadecanoyl-acyl-carrierprotein- | cytosol | 1.1.1.100 | - | -
3-oxoacyl-[acyl-carrier-protein] reductase (n-C18:1) | NADPH + H+ + 3-oxo-cis-vacc-11-enoyl-[acyl-carrier protein] => NADP + (R)-3-hydroxy-cis-vacc-11-enoyl-[acyl-carrier protein] | cytosol | 1.1.1.100 | - | -
3-oxoacyl-[acyl-carrier-protein] reductase (n-C4:0) | NADPH + H+ + Acetoacetyl-ACP => NADP + (R)-3-Hydroxyacyl-[acyl-carrier protein] | cytosol | 1.1.1.100 | - | -
Arbutin 6-phosphate glucohydrolase | H2O + Arbutin-6P => D-glucose-6-phosphate + Quinol | cytosol | 3.2.1.86 | - | -
Biotin synthase | S-Adenosyl-L-methionine + S + Dethiobiotin => L-Methionine + H+ + BIOT + 5'-Deoxyadenosine | cytosol | 2.8.1.6 | - | -
enoyl-[acyl-carrier-protein] reductase (NADH) (n-C12:1) | NADH + H+ + trans-3-cis-5-dodecenoyl-[acyl-carrier protein] => NAD + cis-dodec-5-enoyl-[acyl-carrier protein] | cytosol | 1.3.1.9 | - | -
enoyl-[acyl-carrier-protein] reductase (NADPH) (n-C12:1) | NADPH + H+ + trans-3-cis-5-dodecenoyl-[acyl-carrier protein] => NADP + cis-dodec-5-enoyl-[acyl-carrier protein] | cytosol | 1.3.1.10 | - | -
enoyl-[acyl-carrier-protein] reductase (NADH) (n-C14:1) | NADH + H+ + trans-3-cis-7-myristoleoyl-[acyl-carrier protein] => NAD + Tetradecenoyl-ACP | cytosol | 1.3.1.9 | - | -
enoyl-[acyl-carrier-protein] reductase (NADPH) (n-C14:1) | NADPH + H+ + trans-3-cis-7-myristoleoyl-[acyl-carrier protein] => NADP + Tetradecenoyl-ACP | cytosol | 1.3.1.10 | - | -
enoyl-[acyl-carrier-protein] reductase (NADH) (n-C16:1) | NADH + H+ + trans-3-cis-9-palmitoleoyl-[acyl-carrier protein] => NAD + Hexadecenoyl-ACP | cytosol | 1.3.1.9 | - | -
enoyl-[acyl-carrier-protein] reductase (NADPH) (n-C16:1) | NADPH + H+ + trans-3-cis-9-palmitoleoyl-[acyl-carrier protein] => NADP + Hexadecenoyl-ACP | cytosol | 1.3.1.10 | - | -
enoyl-[acyl-carrier-protein] reductase (NADH) (n-C18:0) | NADH + H+ + trans-octadec-2-enoyl-[acyl-carrier protein] => NAD + Octadecanoyl-ACP | cytosol | 1.3.1.9 | - | -
enoyl-[acyl-carrier-protein] reductase (NADPH) (n-C18:0) | NADPH + H+ + trans-octadec-2-enoyl-[acyl-carrier protein] => NADP + Octadecanoyl-ACP | cytosol | 1.3.1.10 | - | -
enoyl-[acyl-carrier-protein] reductase (NADH) (n-C18:1) | NADH + H+ + trans-3-cis-11-vacceoyl-[acyl-carrier protein] => NAD + Octadecenoyl-ACP | cytosol | 1.3.1.9 | - | -
enoyl-[acyl-carrier-protein] reductase (NADPH) (n-C18:1) | NADPH + H+ + trans-3-cis-11-vacceoyl-[acyl-carrier protein] => NADP + Octadecenoyl-ACP | cytosol | 1.3.1.10 | - | -
3-hydroxyacyl-CoA dehydratase (3-hydroxyoctadecanoyl-CoA) | H2O + (2E)-Octadecenoyl-CoA => (S)-3-Hydroxyoctadecanoyl-CoA | cytosol | 4.2.1.17 | - | -
fatty-acid-CoA ligase (decanoate transport via vectoral Co-A coupling) | ATP + CoA + H+ + Decanoate => PPi + AMP + Decanoyl-CoA | cytosol | 6.2.1.3 | - | -
fatty-acid-CoA ligase (hexanoate transport via vectoral Co-A coupling) | ATP + CoA + H+ + Hexanoate => PPi + AMP + Hexanoyl-CoA | cytosol | 6.2.1.3 | - | -
fatty-acid-CoA ligase (octanoate transport via vectoral Co-A coupling) | ATP + CoA + H+ + octanoate => PPi + AMP + Octanoyl-CoA | cytosol | 6.2.1.3 | - | -
Glycerophosphodiester phosphodiesterase (Glycerophosphoserine) | H2O + Glycerophosphoserine => L-Serine + Glycerol-3-phosphate | cytosol | 3.1.4.46 | - | -
Phosphatidylserine syntase (Ecoli) | L-Serine + CDP-diacylglycerol => CMP + phosphatidylserine (Ecoli) | cytosol | 2.7.8.8 | - | -
Phosphatidylserine decarboxylase (Ecoli) | H+ + phosphatidylserine (Ecoli) => CO2 + Phosphatidylethanolamine (Ecoli) | cytosol | 4.1.1.65 | - | -
Lysyl-tRNA synthetase | ATP + L-Lysine + H+ + tRNA(Lys) => PPi + AMP + L-Lysine-tRNA (Lys) | cytosol | 6.1.1.6 | - | -
murein L,D-carboxypeptidase (murein5px4p) (periplasm) | H2O + two disacharide linked murein units, pentapeptide crosslinked tetrapeptide (A2pm->D-ala) (middle of chain) <=> Ala-Ala + two disacharide linked murein units, tripeptide crosslinked tetrapeptide (A2pm->D-ala) (middle of chain) | cytosol | 3.4.17.13 | - | -
murein L,D-carboxypeptidase (murein5p5p) (periplasm) | H2O + two linked disacharide pentapeptide murein units (uncrosslinked, middle of chain) <=> Ala-Ala + two linked disacharide pentapeptide and tripeptide murein units (uncrosslinked, middle of chain) | cytosol | 3.4.17.13 | - | -
murein L,D-carboxypeptidase (murein5px3p) (periplasm) | H2O + two disacharide linked murein units, pentapeptide corsslinked tripeptide (A2pm->A2pm) (middle of chain) <=> Ala-Ala + two disacharide linked murein units, tripeptide crosslinked tripeptide (A2pm->A2pm) (middle of chain) | cytosol | 3.4.17.13 | - | -
5'-nucleotidase (dIMP) | H2O + dIMP => Phosphate + H+ + Deoxyinosine | cytosol | 3.1.3.5 | - | -
Nucleoside triphosphate tripolyhydrolase | H2O + GTP => H+ + Guanosine + Triphosphate | cytosol | 3.1.5.1 | - | -
phosphoadenylyl-sulfate reductase (glutaredoxin) | 3-phosphoadenylylsulfate + glutaredoxin (reduced) => Adenosine 3-5-bisphosphate + Sulfite + glutaredoxin (oxidized) | cytosol | 1.8.4.8 | - | -
Adenosine 3',5'-bisphosphate 3'(2')-phosphohydrolase | H2O + Adenosine 3-5-bisphosphate => Phosphate + AMP + H+ | cytosol | 3.1.3.7 | - | -
polyphosphate kinase | ATP + Phosphate + H+ <=> ADP + PPi | cytosol | 2.7.4.1 | - | -
Sulfate adenyltransferase | H2O + ATP + GTP + Sulfate => Phosphate + PPi + GDP + APS | cytosol | 2.7.7.4 | - | -
APSPTi | APS + trdrd => AMP + Sulfite + trdox | cytosol | 1.8.4.10 | - | -
UDP-N-acetyl-D-glucosamine pyrophosphohydrolase (periplasm) | H2O + UDP-N-acetylglucosamine => UMP + N-Acetyl-D-glucosamine1-phosphate | cytosol | 3.6.1.45 | - | -
N-acetyl-D-glucosamine 1-phosphatase (periplasm) | H2O + N-Acetyl-D-glucosamine1-phosphate => Phosphate + H+ + N-Acetyl-D-glucosamine | cytosol | 3.1.3.10 | - | -
UDPgalactose pyrophosphohydrolase | H2O + UDP-galactose => UMP + D-Galactose 1-phosphate | cytosol | 3.6.1.45 | - | -
UDP-D-glucuronate pyrophosphohydrolase (periplasm) | H2O + UDPglucuronate => UMP + D-Glucuronate 1-phosphate | cytosol | 3.6.1.45 | - | -
1,4-alpha-glucan branching enzyme | Amylose <=> Glycogen | cytosol | 2.4.1.18 | - | -
cpd00155 phosphorylase | Phosphate + H+ + Glycogen <=> Glucose-1-phosphate + glycogen(n-1) | cytosol | 2.4.1.1 | - | -
glycogen phosphorylase | Phosphate + H+ + branching glycogen <=> Glucose-1-phosphate + glycogen(n-1)branch | cytosol | 2.4.1.1 | - | -
glycogen synthase (ADPGlc) | ADPglucose + glycogen(n-1) <=> ADP + Glycogen | cytosol | 2.4.1.21 | - | -
1,4-alpha-glucan branching enzyme (glycogen -> bglycogen) | Glycogen <=> branching glycogen | cytosol | 2.4.1.18 | - | -
glycogen synthase (UDPGlc) | UDP-glucose + glycogen(n-1) <=> UDP + Glycogen | cytosol | 2.4.1.11 | - | -
glutamate-5-semialdehyde dehydrogenase | NADH + L-Glutamyl 5-phosphate <=> NAD + Phosphate + L-Glutamate5-semialdehyde | cytosol | 1.2.1.41 | - | -
fatty-acid--CoA ligase (n-C26:0), peroxisomal | ATP + CoA + H+ + hexacosanoate => PPi + AMP + Hexacosanoyl-CoA | cytosol | 6.2.1.3 | - | -
fatty-acid--CoA ligase (n-C24:0), peroxisomal | ATP + CoA + H+ + tetracosanoate => PPi + AMP + Lignoceroyl-CoA | cytosol | 6.2.1.3 | - | -
fatty-acid--CoA ligase (octadecynoate) | ATP + CoA + H+ + octadecynoate => PPi + AMP + Octadecynoyl-CoA | cytosol | 6.2.1.3 | - | -
3-hydroxyacyl-CoA dehydratase (3-hydroxyhexacosyl-CoA), peroxisomal | H2O + trans-Hexacos-2-enoyl-CoA <=> (S)-3-Hydroxyhexacosyl-CoA | cytosol | 4.2.1.17 | - | -
biotin synthase | S + Dethiobiotin => 2 H+ + BIOT | cytosol | 2.8.1.6 | - | -
4-amino-5-hydroxymethyl-2-methylpyrimidine synthetase | AIR => Phosphate + Glycolaldehyde + Toxopyrimidine | cytosol | - | - | -
cytosine 5-methyltransferase | S-Adenosyl-L-methionine + Cytosine => S-Adenosyl-homocysteine + H+ + 5-Methylcytosine | cytosol | 2.1.1.37 | - | -
dihydroxy-acid dehydratase (2,3-dihydroxy-3-methylpentanoate) | 2,3-Dihydroxy-3-methylvalerate => H2O + (R)-2-Oxo-3-methylpentanoate | cytosol | 4.2.1.9 | - | -
alpha-amylase | Starch <=> Dextrin | cytosol | 3.2.1.1 | - | -
alpha-N-arabinofuranosidase | 2 H2O + Arabinan <=> 3 L-Arabinose | cytosol | 3.2.1.55 | - | -
Salicin 6-phosphate glucohydrolase | H2O + Salicin-6P => D-glucose-6-phosphate + Saligenin | cytosol | 3.2.1.86 | - | -
xylan 1,4-beta-xylosidase | H2O + 1,4-beta-D-Xylan <=> Xylose | cytosol | 3.2.1.37 | - | -
fatty-acid--CoA ligase (Iso-C16:1) | ATP + CoA + Fatty acid (Iso-C16:1) => PPi + AMP + Iso-C16:1 CoA | cytosol | 6.2.1.3 | - | -
fatty-acid--CoA ligase (anteiso-C17:1) | ATP + CoA + Fatty acid (Anteiso-C17:1) => PPi + AMP + Anteiso-C17:1 CoA | cytosol | 6.2.1.3 | - | -
fatty-acid--CoA ligase (Iso-C17:1) | ATP + CoA + Fatty acid (Iso-C17:1) => PPi + AMP + Iso-C17:1 CoA | cytosol | 6.2.1.3 | - | -
dCMP deaminase (CMP) | H2O + CMP + H+ => NH3 + UMP | cytosol | 3.5.4.12 | - | -
NAD kinase (GTP) | NAD + GTP => NADP + GDP | cytosol | 2.7.1.23 | - | -
NAD kinase (dGTP) | NAD + dGTP => NADP + dGDP | cytosol | 2.7.1.23 | - | -
NAD kinase (dTTP) | NAD + TTP => NADP + dTDP | cytosol | 2.7.1.23 | - | -
cob(I)alamin adenosyltransferase | H2O + ATP + Cbl <=> Phosphate + PPi + Calomide | cytosol | 2.5.1.17 | - | -
Phosphatidylglycerol phosphate phosphatase (Ecoli) | H2O + Phosphatidylglycerophosphate => Phosphate + H+ + Phospatidylglycerol (Ecoli) | cytosol | 3.1.3.27 | - | -
CDP-glycerol:poly(glycerophosphate) glycerophosphotransferase | 45 CDPglycerol + N-Acetyl-beta-D-mannosaminyl-1,4-N-acetyl-D- glucosaminyldiphosphoundecaprenol => 45 CMP + Prenol-45n teichoic acid | cytosol | 2.7.8.12 | - | -
Teichoic acid (unsubstituted) export | Prenol-45n teichoic acid + Peptidoglycan polymer (n-1 subunits) => Undecaprenylphosphate + glycerol teichoic acid (n=45), linked, unsubstituted | cytosol | 3.6.3.40 | - | -
Teichoic acid (D-alanine substituted) export | Prenol-45n teichoic acid-alanine substituted + Peptidoglycan polymer (n-1 subunits) => Undecaprenylphosphate + glycerol teichoic acid (n=45), linked, D-ala substituted | cytosol | 3.6.3.40 | - | -
isoheptadecanoyl-phosphatidylserine decarboxylase | CO2 + Diisoheptadecanoylphosphatidylethanolamine => 2 H+ + Diisoheptadecanoylphosphatidylserine | cytosol | 4.1.1.65 | - | -
anteisoheptadecanoyl-phosphatidylserine decarboxylase | CO2 + Dianteisoheptadecanoylphosphatidylethanolamine => 2 H+ + Dianteisoheptadecanoylphosphatidylserine | cytosol | 4.1.1.65 | - | -
isotetradecanoyl-phosphatidylserine decarboxylase | CO2 + Diisotetradecanoylphosphatidylethanolamine => 2 H+ + Diisotetradecanoylphosphatidylserine | cytosol | 4.1.1.65 | - | -
isopentadecanoyl-phosphatidylserine decarboxylase | CO2 + Diisopentadecanoylphosphatidylethanolamine => 2 H+ + Diisopentadecanoylphosphatidylserine | cytosol | 4.1.1.65 | - | -
anteisopentadecanoyl-phosphatidylserine decarboxylase | CO2 + Dianteisopentadecanoylphosphatidylethanolamine => 2 H+ + Dianteisopentadecanoylphosphatidylserine | cytosol | 4.1.1.65 | - | -
isohexadecanoyl-phosphatidylserine decarboxylase | CO2 + Diisohexadecanoylphosphatidylethanolamine => 2 H+ + Diisohexadecanoylphosphatidylserine | cytosol | 4.1.1.65 | - | -
palmitoyl-lipoteichoic acid synthesis (n=24), linked, unsubstituted | 24 CDPglycerol + Diglucosyl-1,2 dipalmitoylglycerol => 24 CMP + Palmitoyllipoteichoic acid (n=24), linked, unsubstituted | cytosol | 2.7.8.12 | - | -
myristoyl-lipoteichoic acid synthesis (n=24), linked, unsubstituted | 24 CDPglycerol + Diglucosyl-1,2 dimyristoylglycerol => 24 CMP + Myristoyllipoteichoic acid (n=24), linked, unsubstituted | cytosol | 2.7.8.12 | - | -
stearoyl-lipoteichoic acid synthesis (n=24), linked, unsubstituted | 24 CDPglycerol + Diglucosyl-1,2 distearoylglycerol => 24 CMP + Stearoyllipoteichoic acid (n=24), linked, unsubstituted | cytosol | 2.7.8.12 | - | -
isoheptadecanoyl-lipoteichoic acid synthesis (n=24), linked, unsubstituted | 24 CDPglycerol + Diglucosyl-1,2 diisoheptadecanoylglycerol => 24 CMP + Isoheptadecanoyllipoteichoic acid (n=24), linked, unsubstituted | cytosol | 2.7.8.12 | - | -
anteisoheptadecanoyl-lipoteichoic acid synthesis (n=24), linked, unsubstituted | 24 CDPglycerol + Diglucosyl-1,2 dianteisoheptadecanoylglycerol => 24 CMP + Anteisoheptadecanoyllipoteichoic acid (n=24), linked, unsubstituted | cytosol | 2.7.8.12 | - | -
isotetradecanoyl-lipoteichoic acid synthesis (n=24), linked, unsubstituted | 24 CDPglycerol + Diglucosyl-1,2 diisotetradecanoylglycerol => 24 CMP + Isotetradecanoyllipoteichoic acid (n=24), linked, unsubstituted | cytosol | 2.7.8.12 | - | -
isopentadecanoyl-lipoteichoic acid synthesis (n=24), linked, unsubstituted | 24 CDPglycerol + Diglucosyl-1,2 diisopentadecanoylglycerol => 24 CMP + Isopentadecanoyllipoteichoic acid (n=24), linked, unsubstituted | cytosol | 2.7.8.12 | - | -
anteisopentadecanoyl-lipoteichoic acid synthesis (n=24), linked, unsubstituted | 24 CDPglycerol + Diglucosyl-1,2 dianteisopentadecanoylglycerol => 24 CMP + Anteisopentadecanoyllipoteichoic acid (n=24), linked, unsubstituted | cytosol | 2.7.8.12 | - | -
isohexadecanoyl-lipoteichoic acid synthesis (n=24), linked, unsubstituted | 24 CDPglycerol + Diglucosyl-1,2 diisohexadecanoylglycerol => 24 CMP + Isohexadecanoyllipoteichoic acid (n=24), linked, unsubstituted | cytosol | 2.7.8.12 | - | -
fatty-acid--CoA ligase (Iso-C14:0) | ATP + CoA + H+ + fa1 => PPi + AMP + Iso-C14:0 CoA | cytosol | 6.2.1.3 | - | -
fatty-acid--CoA ligase (anteiso-C15:0) | ATP + CoA + H+ + fa4 => PPi + AMP + Anteiso-C15:0 CoA | cytosol | 6.2.1.3 | - | -
fatty-acid--CoA ligase (Iso-C15:0) | ATP + CoA + H+ + fa3 => PPi + AMP + Iso-C15:0 CoA | cytosol | 6.2.1.3 | - | -
fatty-acid--CoA ligase (Iso-C16:0) | ATP + CoA + H+ + fa6 => PPi + AMP + Iso-C16:0 CoA | cytosol | 6.2.1.3 | - | -
fatty-acid--CoA ligase (anteiso-C17:0) | ATP + CoA + H+ + fa12 => PPi + AMP + Anteiso-C17:0 CoA | cytosol | 6.2.1.3 | - | -
fatty-acid--CoA ligase (Iso-C17:0) | ATP + CoA + H+ + fa11 => PPi + AMP + Iso-C17:0 CoA | cytosol | 6.2.1.3 | - | -
S-Adenosyl-L-methionine:tRNA (guanine-N1-)-methyltransferase | S-Adenosyl-L-methionine + tRNA guanine => S-Adenosyl-homocysteine + H+ + tRNA containing N1-methylguanine | cytosol | 2.1.1.31 | - | -
S-Adenosyl-L-methionine:tRNA (guanine-N7-)-methyltransferase | S-Adenosyl-L-methionine + tRNA guanine => S-Adenosyl-homocysteine + tRNA containing N7-methylguanine | cytosol | 2.1.1.33 | - | -
rxn11599 | H2O + Penicillin G => H+ + Benzylpenicilloic acid | cytosol | 3.5.2.6 | - | -
4-(phosphonooxy)threonine:NAD oxidoreductase | NAD + 4-(Phosphonooxy)-threonine <=> NADH + CO2 + 3-Amino-2-oxopropyl phosphate | cytosol | 1.1.1.262 | - | -
Plasmenylcholine 2-acylhydrolase | H2O + Plasmenylcholine => Carboxylic acid + H+ + 1-Alkenylglycerophosphocholine | cytosol | 3.1.1.4 | - | -
ferrochelatase | Fe2+ + Protoporphyrin <=> Heme + 2 H+ | cytosol | - | - | -
adenine phosphoribosyltransferase | PPi + AICAR <=> PRPP + C04051 | cytosol | 2.4.2.7 | - | -
3-Hydroxybutyryl-CoA-hydratase | H2O + Crotonyl-CoA <=> 3-Hydroxybutyryl-CoA | cytosol | - | - | -
3-Hydroxybutyryl-CoA-reductase | NAD + 3-Hydroxybutyryl-CoA <=> NADH + H+ + Acetoacetyl-CoA | cytosol | - | - | -
ferredoxin-NADP reductase | NADP + H+ + ferrodoxin (reduced form 4:2) <=> NADPH + ferrodoxin (oxidized form 4:2) | cytosol | 1.18.1.2 | - | -
proline oxidase | L-Proline + Ubiquinone-8 => H+ + 1-Pyrroline-5-carboxylate + Ubiquinol-8 | cytosol | 1.5.1.2 | - | -
Peptidoglycan subunit synthesis | 2 Undecaprenyl-diphospho-N-acetylmuramoyl--N-acetylglucosamine-L-ala-D-glu-meso-2-6-diaminopimeloyl-D-ala-D-ala => 2 H+ + 2 Bactoprenyl diphosphate + two linked disacharide pentapeptide murein units (uncrosslinked, middle of chain) | cytosol | - | - | -
[enzyme]-S-sulfanylcysteine:tRNA-uridine sulfurtransferase(ATP-hydrolysing) | ATP + tRNA uridine + C15812 <=> PPi + AMP + C15811 + tRNA containing s2U | cytosol | 2.8.1.4 | - | -
ATP:[protein]-L-tyrosine O-phosphotransferase (receptor-type) | ATP + Protein tyrosine => ADP + Protein tyrosine phosphate | cytosol | 2.7.10.1, 2.7.10.2, 2.7.12.1, 2.7.12.2 | - | -
Protein-tyrosine-phosphate phosphohydrolase | H2O + Protein tyrosine phosphate => Phosphate + H+ + Protein tyrosine | cytosol | 3.1.3.48 | - | -
Dolichyl-phosphate-D-mannose:protein O-D-mannosyltransferase | Dolichyl phosphate + O-D-Mannosylprotein => H+ + Protein + Dolichyl phosphate D-mannose | cytosol | 2.4.1.109 | - | -
Dolichyl-phosphate-D-mannose:protein O-D-mannosyltransferase | Protein serine + Dolichyl phosphate D-mannose <=> Dolichyl phosphate + O-D-Mannosylprotein | cytosol | 2.4.1.109 | - | -